Metabolic pathways - Bordetella bronchialis (part 3 of 8)
KEGG pathway bbro01100
Organism: Bordetella bronchialis (Prokaryotes > Bacteria > Betaproteobacteria > Bordetella)
The steps and any description are KEGG's general ones. This genome's genes are matched to them by orthology.

## Ectoine biosynthesis, aspartate => ectoine (module M00033, complete in this genome)
4) L-2,4-Diaminobutanoate <=> N(gamma)-Acetyldiaminobutyrate. L-2,4-Diaminobutanoate + Acetyl-CoA <=> N(gamma)-Acetyldiaminobutyrate + CoA (R06978, EC 2.3.1.178). Catalysed by L-2,4-diaminobutyric acid acetyltransferase: BAU06_08655.
5) N(gamma)-Acetyldiaminobutyrate <=> Ectoine. N(gamma)-Acetyldiaminobutyrate <=> H2O + Ectoine (R06979, EC 4.2.1.108). Catalysed by L-ectoine synthase: ectC (BAU06_08665).

## ADP-LDmanHep biosynthesis, sedoheptulose-7P => ADP-LDmanHep (module M00064, complete in this genome)
1) Sedoheptulose 7-phosphate <=> D-glycero-beta-D-manno-Heptose 7-phosphate (R05645, EC 5.3.1.28). Catalysed by D-sedoheptulose 7-phosphate isomerase: BAU06_01585.
2) D-glycero-beta-D-manno-Heptose 7-phosphate <=> D-glycero-beta-D-manno-Heptose 1,7-bisphosphate. ATP + D-glycero-beta-D-manno-Heptose 7-phosphate <=> ADP + D-glycero-beta-D-manno-Heptose 1,7-bisphosphate (R05646, EC 2.7.1.167). Catalysed by D-glycero-beta-D-manno-heptose-7-phosphate kinase: BAU06_17890.
3) D-glycero-beta-D-manno-Heptose 1,7-bisphosphate <=> D-glycero-beta-D-manno-Heptose 1-phosphate. D-glycero-beta-D-manno-Heptose 1,7-bisphosphate + H2O <=> D-glycero-beta-D-manno-Heptose 1-phosphate + Orthophosphate (R05647, EC 3.1.3.82). Catalysed by D-glycero-D-manno-heptose 1,7-bisphosphate phosphatase: BAU06_06020, BAU06_20970.
4) D-glycero-beta-D-manno-Heptose 1-phosphate <=> ADP-D-glycero-beta-D-manno-heptose. ATP + D-glycero-beta-D-manno-Heptose 1-phosphate <=> Diphosphate + ADP-D-glycero-beta-D-manno-heptose (R05644, EC 2.7.7.70). Catalysed by D-glycero-beta-D-manno-heptose 1-phosphate adenylyltransferase: BAU06_23410.
5) ADP-D-glycero-beta-D-manno-heptose <=> ADP-L-glycero-beta-D-manno-heptose (R05176, EC 5.1.3.20). Catalysed by ADP-L-glycero-D-manno-heptose 6-epimerase: BAU06_17885.

## Tyrosine degradation, tyrosine => homogentisate (module M00044, complete in this genome)
1) L-Tyrosine <=> 3-(4-Hydroxyphenyl)pyruvate. L-Tyrosine + 2-Oxoglutarate <=> 3-(4-Hydroxyphenyl)pyruvate + L-Glutamate (R00734, EC 2.6.1.1, 2.6.1.57, 2.6.1.9). Catalysed by aspartate aminotransferase: BAU06_01985, BAU06_05805, BAU06_10970; histidinol-phosphate aminotransferase: BAU06_00850, BAU06_08810, BAU06_17930; aromatic-amino-acid transaminase: BAU06_16120.
2) 3-(4-Hydroxyphenyl)pyruvate <=> Homogentisate. 3-(4-Hydroxyphenyl)pyruvate + Oxygen <=> Homogentisate + CO2 (R02521, EC 1.13.11.27). Catalysed by 4-hydroxyphenylpyruvate dioxygenase: BAU06_20510.
3) Homogentisate <=> 4-Maleylacetoacetate. Homogentisate + Oxygen <=> 4-Maleylacetoacetate (R02519, EC 1.13.11.5). Catalysed by homogentisate 1,2-dioxygenase: BAU06_02635.
4) 4-Maleylacetoacetate <=> 4-Fumarylacetoacetate (R03181, EC 5.2.1.2). Catalysed by maleylacetoacetate isomerase: BAU06_17690, BAU06_23010.
5) 4-Fumarylacetoacetate <=> Acetoacetate + Fumarate. Acetoacetate + Fumarate <=> 4-Fumarylacetoacetate + H2O (R01364, EC 3.7.1.2). Catalysed by fumarylacetoacetase: BAU06_02630, BAU06_14105.

## Coenzyme A biosynthesis, pantothenate => CoA (module M00120, complete in this genome)
1) Pantothenate <=> D-4'-Phosphopantothenate. ATP + Pantothenate <=> ADP + D-4'-Phosphopantothenate (R03018, EC 2.7.1.33). Catalysed by type III pantothenate kinase: BAU06_24675.
2) D-4'-Phosphopantothenate <=> (R)-4'-Phosphopantothenoyl-L-cysteine. CTP + D-4'-Phosphopantothenate + L-Cysteine <=> CMP + Diphosphate + (R)-4'-Phosphopantothenoyl-L-cysteine (R04231, EC 6.3.2.5). Catalysed by phosphopantothenoylcysteine decarboxylase / phosphopantothenate---cysteine ligase: BAU06_16230.
3) (R)-4'-Phosphopantothenoyl-L-cysteine <=> Pantetheine 4'-phosphate. (R)-4'-Phosphopantothenoyl-L-cysteine <=> Pantetheine 4'-phosphate + CO2 (R03269, EC 4.1.1.36). Catalysed by phosphopantothenoylcysteine decarboxylase / phosphopantothenate---cysteine ligase: BAU06_16230.
4) Pantetheine 4'-phosphate <=> Dephospho-CoA. ATP + Pantetheine 4'-phosphate <=> Diphosphate + Dephospho-CoA (R03035, EC 2.7.7.3). Catalysed by pantetheine-phosphate adenylyltransferase: BAU06_02840.
5) Dephospho-CoA <=> CoA. ATP + Dephospho-CoA <=> ADP + CoA (R00130, EC 2.7.1.24). Catalysed by dephospho-CoA kinase: BAU06_22905.

## Biotin biosynthesis, pimeloyl-ACP/CoA => biotin (module M00123, complete in this genome)
1) Pimeloyl-[acyl-carrier protein] <=> 8-Amino-7-oxononanoate. Pimeloyl-[acyl-carrier protein] + L-Alanine <=> 8-Amino-7-oxononanoate + Acyl-carrier protein + CO2 (R10124, EC 2.3.1.47). Catalysed by 8-amino-7-oxononanoate synthase: BAU06_21580.
2) New starting compound: Pimeloyl-CoA <=> 8-Amino-7-oxononanoate. Pimeloyl-CoA + L-Alanine <=> 8-Amino-7-oxononanoate + CoA + CO2 (R03210, EC 2.3.1.47). Catalysed by 8-amino-7-oxononanoate synthase: BAU06_21580.
3) 8-Amino-7-oxononanoate <=> 7,8-Diaminononanoate. S-Adenosyl-L-methionine + 8-Amino-7-oxononanoate <=> S-Adenosyl-4-methylthio-2-oxobutanoate + 7,8-Diaminononanoate (R03231, EC 2.6.1.62). Catalysed by adenosylmethionine---8-amino-7-oxononanoate aminotransferase: BAU06_21575.
4) 7,8-Diaminononanoate <=> Dethiobiotin. ATP + 7,8-Diaminononanoate + CO2 <=> ADP + Orthophosphate + Dethiobiotin (R03182, EC 6.3.3.3). Catalysed by dethiobiotin synthetase: BAU06_21585.
5) Dethiobiotin <=> Biotin. Dethiobiotin + Sulfur donor + 2 S-Adenosyl-L-methionine + 2 e- + 2 H+ <=> Biotin + 2 L-Methionine + 2 5'-Deoxyadenosine (R01078, EC 2.8.1.6). Catalysed by biotin synthase: BAU06_21570.

## Galactonate degradation, De Ley-Doudoroff pathway, galactonate => glycerate-3P (module M00552, complete in this genome)
1) D-Galactonate <=> 2-Dehydro-3-deoxy-D-galactonate. D-Galactonate <=> 2-Dehydro-3-deoxy-D-galactonate + H2O (R03033, EC 4.2.1.6). Catalysed by galactonate dehydratase: BAU06_02120, BAU06_10465.
2) 2-Dehydro-3-deoxy-D-galactonate <=> 2-Dehydro-3-deoxy-6-phospho-D-galactonate. ATP + 2-Dehydro-3-deoxy-D-galactonate <=> ADP + 2-Dehydro-3-deoxy-6-phospho-D-galactonate (R03387, EC 2.7.1.58). Catalysed by 2-dehydro-3-deoxygalactonokinase: BAU06_02130.
3) 2-Dehydro-3-deoxy-6-phospho-D-galactonate <=> D-Glyceraldehyde 3-phosphate. 2-Dehydro-3-deoxy-6-phospho-D-galactonate <=> Pyruvate + D-Glyceraldehyde 3-phosphate (R01064, EC 4.1.2.21). Catalysed by 2-dehydro-3-deoxyphosphogalactonate aldolase: BAU06_02125.
4) D-Glyceraldehyde 3-phosphate <=> 3-Phospho-D-glyceroyl phosphate. Reaction R01061 (BAU06_04915), as in step 5 of module M00003.
5) 3-Phospho-D-glyceroyl phosphate <=> 3-Phospho-D-glycerate. Reaction R01512 (BAU06_04920), as in step 4 of module M00003.

## Molybdenum cofactor biosynthesis, GTP => molybdenum cofactor (module M00880, complete in this genome)
1) GTP <=> (8S)-3',8-Cyclo-7,8-dihydroguanosine 5'-triphosphate. GTP + S-Adenosyl-L-methionine + Reduced acceptor <=> (8S)-3',8-Cyclo-7,8-dihydroguanosine 5'-triphosphate + 5'-Deoxyadenosine + L-Methionine + Acceptor (R09394, EC 4.1.99.22). Catalysed by GTP 3',8-cyclase: BAU06_21805.
2) (8S)-3',8-Cyclo-7,8-dihydroguanosine 5'-triphosphate <=> Precursor Z. (8S)-3',8-Cyclo-7,8-dihydroguanosine 5'-triphosphate + H2O <=> Precursor Z + Diphosphate (R11372, EC 4.6.1.17). Catalysed by cyclic pyranopterin monophosphate synthase: BAU06_21765.
3) Precursor Z <=> Molybdopterin. Precursor Z + 2 Thiocarboxy-[sulfur-carrier protein] <=> Molybdopterin + 2 Sulfur-carrier protein (R09395, EC 2.8.1.12). Catalysed by molybdopterin synthase catalytic subunit: BAU06_21785.
4) Molybdopterin <=> Adenylated molybdopterin. ATP + Molybdopterin <=> Diphosphate + Adenylated molybdopterin (R09726, EC 2.7.7.75). Catalysed by molybdopterin adenylyltransferase: BAU06_21790; molybdopterin adenylyltransferase: BAU06_04945.
5) Adenylated molybdopterin <=> Molybdoenzyme molybdenum cofactor. Adenylated molybdopterin + Molybdate <=> Molybdoenzyme molybdenum cofactor + AMP + H2O (R09735, EC 2.10.1.1). Catalysed by molybdopterin molybdotransferase: BAU06_21795.

## Adenine ribonucleotide biosynthesis, IMP => ADP,ATP (module M00049, complete in this genome)
1) IMP <=> N6-(1,2-Dicarboxyethyl)-AMP. GTP + IMP + L-Aspartate <=> GDP + Orthophosphate + N6-(1,2-Dicarboxyethyl)-AMP (R01135, EC 6.3.4.4). Catalysed by adenylosuccinate synthase: BAU06_08840.
2) N6-(1,2-Dicarboxyethyl)-AMP <=> AMP. N6-(1,2-Dicarboxyethyl)-AMP <=> Fumarate + AMP (R01083, EC 4.3.2.2). Catalysed by adenylosuccinate lyase: BAU06_01750, BAU06_16660.
3) AMP <=> ADP. ATP + AMP <=> 2 ADP (R00127, EC 2.7.4.3). Catalysed by adenylate kinase: BAU06_16390.
4) ADP <=> ATP. ATP + NDP <=> ADP + Nucleoside triphosphate (R00331, EC 2.7.4.6). Catalysed by nucleoside-diphosphate kinase: BAU06_08770.

## CMP-KDO biosynthesis, ribulose-5P => CMP-KDO (module M00063, complete in this genome)
1) D-Ribulose 5-phosphate <=> D-Arabinose 5-phosphate. D-Arabinose 5-phosphate <=> D-Ribulose 5-phosphate (R01530, EC 5.3.1.13). Catalysed by arabinose-5-phosphate isomerase: BAU06_01660.
2) D-Arabinose 5-phosphate <=> 3-Deoxy-D-manno-octulosonate 8-phosphate. 3-Deoxy-D-manno-octulosonate 8-phosphate + Orthophosphate <=> Phosphoenolpyruvate + D-Arabinose 5-phosphate + H2O (R03254, EC 2.5.1.55). Catalysed by 2-dehydro-3-deoxyphosphooctonate aldolase (KDO 8-P synthase): BAU06_07220.
3) 3-Deoxy-D-manno-octulosonate 8-phosphate <=> 3-Deoxy-D-manno-octulosonate. 3-Deoxy-D-manno-octulosonate 8-phosphate + H2O <=> 3-Deoxy-D-manno-octulosonate + Orthophosphate (R03350, EC 3.1.3.45). Catalysed by 3-deoxy-D-manno-octulosonate 8-phosphate phosphatase (KDO 8-P phosphatase): BAU06_01655.
4) 3-Deoxy-D-manno-octulosonate <=> CMP-3-deoxy-D-manno-octulosonate. CTP + 3-Deoxy-D-manno-octulosonate <=> Diphosphate + CMP-3-deoxy-D-manno-octulosonate (R03351, EC 2.7.7.38). Catalysed by 3-deoxy-manno-octulosonate cytidylyltransferase (CMP-KDO synthetase): BAU06_16385.

## Glycine cleavage system (module M00621, complete in this genome)
1) Glycine + Lipoylprotein <=> [Protein]-S8-aminomethyldihydrolipoyllysine + CO2 (R03425, EC 1.4.4.2). Catalysed by glycine cleavage system P protein (glycine dehydrogenase): BAU06_02515.
2) [Protein]-S8-aminomethyldihydrolipoyllysine + Tetrahydrofolate <=> Dihydrolipoylprotein + 5,10-Methylenetetrahydrofolate + Ammonia (R04125, EC 2.1.2.10). Catalysed by glycine cleavage system T protein (aminomethyltransferase): gcvT (BAU06_02505).
3) Dihydrolipoylprotein <=> Lipoylprotein. Dihydrolipoylprotein + NAD+ <=> Lipoylprotein + NADH + H+ (R03815, EC 1.8.1.4). Catalysed by dihydrolipoyl dehydrogenase: BAU06_11150, BAU06_11205, BAU06_18280.
4) From the substrate of step 2: Glycine + Tetrahydrofolate <=> Ammonia + 5,10-Methylenetetrahydrofolate. Glycine + Tetrahydrofolate + NAD+ <=> 5,10-Methylenetetrahydrofolate + Ammonia + CO2 + NADH + H+ (R01221, EC 1.4.1.27). Catalysed by glycine cleavage system P protein (glycine dehydrogenase): BAU06_02515; dihydrolipoyl dehydrogenase: BAU06_11150, BAU06_11205, BAU06_18280; glycine cleavage system T protein (aminomethyltransferase): gcvT; glycine cleavage system H protein: BAU06_02510.

## Leucine biosynthesis, 2-oxoisovalerate => 2-oxoisocaproate (module M00432, complete in this genome)
1) 3-Methyl-2-oxobutanoic acid + Acetyl-CoA <=> alpha-Isopropylmalate. alpha-Isopropylmalate + CoA <=> Acetyl-CoA + 3-Methyl-2-oxobutanoic acid + H2O (R01213, EC 2.3.3.13). Catalysed by 2-isopropylmalate synthase: BAU06_00640.
2) alpha-Isopropylmalate => (2R,3S)-3-Isopropylmalate. alpha-Isopropylmalate <=> 2-Isopropylmaleate + H2O (R03968, EC 4.2.1.33). Catalysed by 3-isopropylmalate/(R)-2-methylmalate dehydratase large subunit: BAU06_01200, BAU06_04330, BAU06_07235, BAU06_09545, BAU06_12120, BAU06_13180, BAU06_19905, BAU06_23230; 3-isopropylmalate/(R)-2-methylmalate dehydratase small subunit: BAU06_01195, BAU06_04335, BAU06_07240, BAU06_09550, BAU06_12125, BAU06_13185, BAU06_19910, BAU06_23225. Then: (2R,3S)-3-Isopropylmalate <=> 2-Isopropylmaleate + H2O (R04001, EC 4.2.1.33). Catalysed by 3-isopropylmalate/(R)-2-methylmalate dehydratase large subunit: BAU06_01200, BAU06_04330, BAU06_07235, BAU06_09545, BAU06_12120, BAU06_13180, BAU06_19905, BAU06_23230; 3-isopropylmalate/(R)-2-methylmalate dehydratase small subunit: BAU06_01195, BAU06_04335, BAU06_07240, BAU06_09550, BAU06_12125, BAU06_13185, BAU06_19910, BAU06_23225.
3) (2R,3S)-3-Isopropylmalate <=> 4-Methyl-2-oxopentanoate. (2R,3S)-3-Isopropylmalate + NAD+ <=> (2S)-2-Isopropyl-3-oxosuccinate + NADH + H+ (R04426, EC 1.1.1.85). Catalysed by 3-isopropylmalate dehydrogenase: BAU06_09555, BAU06_12030, BAU06_23220. Then: 4-Methyl-2-oxopentanoate + CO2 <=> (2S)-2-Isopropyl-3-oxosuccinate (R01652). Non-enzymatic.

## Fatty acid biosynthesis, initiation (module M00082, complete in this genome)
1) Acetyl-CoA <=> Malonyl-CoA. ATP + Acetyl-CoA + HCO3- <=> ADP + Orthophosphate + Malonyl-CoA (R00742, EC 6.4.1.2). Catalysed by acetyl-CoA carboxylase, biotin carboxylase subunit: BAU06_22635; acetyl-CoA carboxylase carboxyl transferase subunit alpha: BAU06_07165; acetyl-CoA carboxylase carboxyl transferase subunit beta: BAU06_07780; acetyl-CoA carboxylase biotin carboxyl carrier protein: BAU06_22640.
2) Malonyl-CoA <=> Malonyl-[acyl-carrier protein]. Malonyl-CoA + Acyl-carrier protein <=> CoA + Malonyl-[acyl-carrier protein] (R01626, EC 2.3.1.39). Catalysed by [acyl-carrier-protein] S-malonyltransferase: BAU06_07875, BAU06_24125.
3) From the substrate of step 1: Acetyl-CoA <=> Acetyl-[acyl-carrier protein]. Reaction R01624. No gene is listed for this step.
4) Acetyl-[acyl-carrier protein] + Malonyl-[acyl-carrier protein] <=> Acetoacetyl-[acp]. Reaction R04355 (BAU06_10040, BAU06_07890, BAU06_10025), as in step 1 of module M00083.
- Alternative to steps 3-4: Acetyl-CoA + Malonyl-[acyl-carrier protein] <=> Acetoacetyl-[acp]. Acetyl-CoA + Malonyl-[acyl-carrier protein] <=> Acetoacetyl-[acp] + CoA + CO2 (R10707, EC 2.3.1.180). Catalysed by 3-oxoacyl-[acyl-carrier-protein] synthase III: BAU06_07870.

## dTDP-L-Rha biosynthesis, Glc-1P => dTDP-L-Rha (module M00793, complete in this genome)
1) D-Glucose 1-phosphate <=> dTDP-glucose. dTTP + D-Glucose 1-phosphate <=> Diphosphate + dTDP-glucose (R02328, EC 2.7.7.24). Catalysed by glucose-1-phosphate thymidylyltransferase: BAU06_24845.
2) dTDP-glucose <=> dTDP-4-oxo-6-deoxy-D-glucose. dTDP-glucose <=> dTDP-4-oxo-6-deoxy-D-glucose + H2O (R06513, EC 4.2.1.46). Catalysed by dTDP-glucose 4,6-dehydratase: BAU06_24855.
3) dTDP-4-oxo-6-deoxy-D-glucose <=> dTDP-4-dehydro-beta-L-rhamnose (R06514, EC 5.1.3.13). Catalysed by dTDP-4-dehydrorhamnose 3,5-epimerase: BAU06_24780.
4) dTDP-4-dehydro-beta-L-rhamnose <=> dTDP-L-rhamnose. dTDP-L-rhamnose + NADP+ <=> dTDP-4-dehydro-beta-L-rhamnose + NADPH + H+ (R02777, EC 1.1.1.133). Catalysed by dTDP-4-dehydrorhamnose reductase: BAU06_24850.

## Lipoic acid biosynthesis, plants and bacteria, octanoyl-ACP => dihydrolipoyl-E2/H (module M00881, complete in this genome)
1) Octanoyl-[acp] <=> [Lipoyl-carrier protein E2]-N6-octanoyl-L-lysine. Octanoyl-[acp] + Lipoyl-carrier protein E2 <=> [Lipoyl-carrier protein E2]-N6-octanoyl-L-lysine + Acyl-carrier protein (R12427, EC 2.3.1.181). Catalysed by lipoyl(octanoyl) transferase: BAU06_24615.
2) [Lipoyl-carrier protein E2]-N6-octanoyl-L-lysine <=> Enzyme N6-(dihydrolipoyl)lysine. [Lipoyl-carrier protein E2]-N6-octanoyl-L-lysine + [Fe-S] cluster scaffold protein carrying a [4Fe-4S]2+ cluster + 2 S-Adenosyl-L-methionine + 2 Reduced [2Fe-2S] ferredoxin + 8 H+ <=> Enzyme N6-(dihydrolipoyl)lysine + [Fe-S] cluster scaffold protein + 2 Hydrogen sulfide + 4 Fe2+ + 2 L-Methionine + 2 5'-Deoxyadenosine + 2 Oxidized [2Fe-2S] ferredoxin (R12423, EC 2.8.1.8). Catalysed by lipoyl synthase: BAU06_24610.
3) From the substrate of step 1: Octanoyl-[acp] <=> [Glycine cleavage system H]-N6-octanoyl-L-lysine. Octanoyl-[acp] + Glycine cleavage system H <=> [Glycine cleavage system H]-N6-octanoyl-L-lysine + Acyl-carrier protein (R12428, EC 2.3.1.181). Catalysed by lipoyl(octanoyl) transferase: BAU06_24615.
4) [Glycine cleavage system H]-N6-octanoyl-L-lysine <=> Dihydrolipoylprotein. [Glycine cleavage system H]-N6-octanoyl-L-lysine + [Fe-S] cluster scaffold protein carrying a [4Fe-4S]2+ cluster + 2 S-Adenosyl-L-methionine + 2 Reduced [2Fe-2S] ferredoxin + 8 H+ <=> Dihydrolipoylprotein + [Fe-S] cluster scaffold protein + 2 Hydrogen sulfide + 4 Fe2+ + 2 L-Methionine + 2 5'-Deoxyadenosine + 2 Oxidized [2Fe-2S] ferredoxin (R12424, EC 2.8.1.8). Catalysed by lipoyl synthase: BAU06_24610.

## UDP-GalNAcA biosynthesis, UDP-GlcNAc => UDP-GalNAcA (module M01036, complete in this genome)
1) UDP-N-acetyl-alpha-D-glucosamine <=> UDP-N-acetyl-2-amino-2-deoxy-D-glucuronate. UDP-N-acetyl-alpha-D-glucosamine + 2 NAD+ + H2O <=> UDP-N-acetyl-2-amino-2-deoxy-D-glucuronate + 2 NADH + 2 H+ (R00421, EC 1.1.1.136). Catalysed by UDP-N-acetyl-D-glucosamine/UDP-N-acetyl-D-galactosamine dehydrogenase: BAU06_02570, BAU06_19990.
2) UDP-N-acetyl-2-amino-2-deoxy-D-glucuronate <=> UDP-N-acetyl-D-galactosaminuronic acid (R08706, EC 5.1.3.45). Catalysed by UDP-N-acetylglucosamine/UDP-N-acetyl-alpha-D-glucosaminouronate 4-epimerase: BAU06_02575, BAU06_19950.
3) From the substrate of step 1: UDP-N-acetyl-alpha-D-glucosamine <=> UDP-N-acetyl-D-galactosamine (R00418, EC 5.1.3.7). Catalysed by UDP-N-acetylglucosamine/UDP-N-acetyl-alpha-D-glucosaminouronate 4-epimerase: BAU06_02575, BAU06_19950.
4) UDP-N-acetyl-D-galactosamine <=> UDP-N-acetyl-D-galactosaminuronic acid. UDP-N-acetyl-D-galactosamine + 2 NAD+ + H2O <=> UDP-N-acetyl-D-galactosaminuronic acid + 2 NADH + 2 H+ (R06894, EC 1.1.1.-). Catalysed by UDP-N-acetyl-D-glucosamine/UDP-N-acetyl-D-galactosamine dehydrogenase: BAU06_02570, BAU06_19990.

## UDP-MurNAc biosynthesis, anhMurNAc => UDP-MurNAc (module M00996, complete in this genome)
1) 1,6-Anhydro-N-acetyl-beta-muramate <=> N-Acetylmuramic acid 6-phosphate. ATP + 1,6-Anhydro-N-acetyl-beta-muramate + H2O <=> ADP + N-Acetylmuramic acid 6-phosphate (R12755, EC 2.7.1.170). Catalysed by anhydro-N-acetylmuramic acid kinase: BAU06_22495.
2) N-Acetylmuramic acid 6-phosphate <=> N-Acetylmuramate. N-Acetylmuramic acid 6-phosphate + H2O <=> N-Acetylmuramate + Orthophosphate (R11785, EC 3.1.3.105). Catalysed by N-acetyl-D-muramate 6-phosphate phosphatase: BAU06_17960.
3) N-Acetylmuramate <=> N-Acetylmuramic acid alpha-1-phosphate. N-Acetylmuramate + ATP <=> N-Acetylmuramic acid alpha-1-phosphate + ADP (R11024, EC 2.7.1.221). Catalysed by N-acetylmuramate 1-kinase: BAU06_05950.
4) N-Acetylmuramic acid alpha-1-phosphate <=> UDP-N-acetylmuramate. N-Acetylmuramic acid alpha-1-phosphate + UTP <=> UDP-N-acetylmuramate + Diphosphate (R11025, EC 2.7.7.99). Catalysed by N-acetyl-alpha-D-muramate 1-phosphate uridylyltransferase: BAU06_05945.

## Serine biosynthesis, glycerate-3P => serine (module M00020, complete in this genome)
1) 3-Phospho-D-glycerate <=> 3-Phosphonooxypyruvate. 3-Phospho-D-glycerate + NAD+ <=> 3-Phosphonooxypyruvate + NADH + H+ (R01513, EC 1.1.1.95). Catalysed by D-3-phosphoglycerate dehydrogenase / 2-oxoglutarate reductase: BAU06_03925, BAU06_13015, BAU06_14075, BAU06_17155, BAU06_21940, BAU06_23450.
2) 3-Phosphonooxypyruvate <=> O-Phospho-L-serine. O-Phospho-L-serine + 2-Oxoglutarate <=> 3-Phosphonooxypyruvate + L-Glutamate (R04173, EC 2.6.1.52). Catalysed by phosphoserine aminotransferase: BAU06_17940.
3) O-Phospho-L-serine <=> L-Serine. O-Phospho-L-serine + H2O <=> L-Serine + Orthophosphate (R00582, EC 3.1.3.3). Catalysed by phosphoserine phosphatase: BAU06_18695, BAU06_19890.

## Phenylalanine biosynthesis, chorismate => phenylpyruvate => phenylalanine (module M00024, complete in this genome)
1) Chorismate <=> Prephenate (R01715, EC 5.4.99.5). Catalysed by chorismate mutase / prephenate dehydratase: BAU06_17935.
2) Prephenate <=> Phenylpyruvate. Prephenate <=> Phenylpyruvate + H2O + CO2 (R01373, EC 4.2.1.51, 4.2.1.91). Catalysed by cyclohexadienyl dehydratase: BAU06_04795; chorismate mutase / prephenate dehydratase: BAU06_17935.
3) Phenylpyruvate <=> L-Phenylalanine. L-Phenylalanine + 2-Oxoglutarate <=> Phenylpyruvate + L-Glutamate (R00694, EC 2.6.1.1, 2.6.1.57, 2.6.1.9). Catalysed by aspartate aminotransferase: BAU06_01985, BAU06_05805, BAU06_10970; histidinol-phosphate aminotransferase: BAU06_00850, BAU06_08810, BAU06_17930; aromatic-amino-acid transaminase: BAU06_16120.

## Proline biosynthesis, glutamate => proline (module M00015, complete in this genome)
1) L-Glutamate <=> L-Glutamyl 5-phosphate. ATP + L-Glutamate <=> ADP + L-Glutamyl 5-phosphate (R00239, EC 2.7.2.11). Catalysed by glutamate 5-kinase: BAU06_01690.
2) L-Glutamyl 5-phosphate <=> L-Glutamate 5-semialdehyde. L-Glutamate 5-semialdehyde + Orthophosphate + NADP+ <=> L-Glutamyl 5-phosphate + NADPH + H+ (R03313, EC 1.2.1.41). Catalysed by glutamate-5-semialdehyde dehydrogenase: BAU06_08235.
3) L-Glutamate 5-semialdehyde <=> (S)-1-Pyrroline-5-carboxylate. L-Glutamate 5-semialdehyde <=> (S)-1-Pyrroline-5-carboxylate + H2O (R03314). Non-enzymatic.
4) (S)-1-Pyrroline-5-carboxylate <=> L-Proline. L-Proline + NADP+ <=> (S)-1-Pyrroline-5-carboxylate + NADPH + H+ (R01251, EC 1.5.1.2). Catalysed by pyrroline-5-carboxylate reductase: BAU06_14670.

## UDP-Glc biosynthesis, Glc => UDP-Glc (module M00549, complete in this genome)
1) alpha-D-Glucose <=> alpha-D-Glucose 6-phosphate. Polyphosphate + alpha-D-Glucose <=> Polyphosphate + alpha-D-Glucose 6-phosphate (R02189, EC 2.7.1.63). Catalysed by polyphosphate glucokinase: BAU06_20830.
2) alpha-D-Glucose 6-phosphate <=> D-Glucose 1-phosphate. D-Glucose 1-phosphate <=> alpha-D-Glucose 6-phosphate (R00959, EC 5.4.2.2). Catalysed by phosphomannomutase / phosphoglucomutase: BAU06_02580, BAU06_07550.
3) D-Glucose 1-phosphate <=> UDP-glucose. UTP + D-Glucose 1-phosphate <=> Diphosphate + UDP-glucose (R00289, EC 2.7.7.9). Catalysed by UTP--glucose-1-phosphate uridylyltransferase: BAU06_05525.

## Phthalate degradation, phthalate => protocatechuate (module M00623, complete in this genome)
1) Phthalate <=> cis-4,5-Dihydroxycyclohexa-1(6),2-diene-1,2-dicarboxylate. Phthalate + Oxygen + NADH + H+ <=> cis-4,5-Dihydroxycyclohexa-1(6),2-diene-1,2-dicarboxylate + NAD+ (R03630, EC 1.14.12.7). Catalysed by phthalate 4,5-dioxygenase: BAU06_03620, BAU06_03750, BAU06_03780; phthalate 4,5-dioxygenase reductase component: BAU06_03760.
2) cis-4,5-Dihydroxycyclohexa-1(6),2-diene-1,2-dicarboxylate <=> 4,5-Dihydroxyphthalate. cis-4,5-Dihydroxycyclohexa-1(6),2-diene-1,2-dicarboxylate + NAD+ <=> 4,5-Dihydroxyphthalate + NADH + H+ (R05275, EC 1.3.1.64). Catalysed by phthalate 4,5-cis-dihydrodiol dehydrogenase: BAU06_03765.
3) 4,5-Dihydroxyphthalate <=> 3,4-Dihydroxybenzoate. 4,5-Dihydroxyphthalate <=> 3,4-Dihydroxybenzoate + CO2 (R01635, EC 4.1.1.55). Catalysed by 4,5-dihydroxyphthalate decarboxylase: BAU06_03755.

## Phosphatidylethanolamine (PE) biosynthesis, PA => PS => PE (module M00093, complete in this genome)
1) Phosphatidate <=> CDP-diacylglycerol. CTP + Phosphatidate <=> Diphosphate + CDP-diacylglycerol (R01799, EC 2.7.7.41). Catalysed by phosphatidate cytidylyltransferase: BAU06_11635.
2) CDP-diacylglycerol <=> Phosphatidylserine. CDP-diacylglycerol + L-Serine <=> CMP + Phosphatidylserine (R01800, EC 2.7.8.8). Catalysed by CDP-diacylglycerol---serine O-phosphatidyltransferase: BAU06_19175.
3) Phosphatidylserine <=> Phosphatidylethanolamine. Phosphatidylserine <=> Phosphatidylethanolamine + CO2 (R02055, EC 4.1.1.65). Catalysed by phosphatidylserine decarboxylase: BAU06_19180.

## Arginine biosynthesis, ornithine => arginine (module M00844, complete in this genome)
1) Carbamoyl phosphate + L-Ornithine <=> L-Citrulline. Carbamoyl phosphate + L-Ornithine <=> Orthophosphate + L-Citrulline (R01398, EC 2.1.3.3). Catalysed by ornithine carbamoyltransferase: BAU06_16455.
2) L-Citrulline + L-Aspartate <=> N-(L-Arginino)succinate. ATP + L-Citrulline + L-Aspartate <=> AMP + Diphosphate + N-(L-Arginino)succinate (R01954, EC 6.3.4.5). Catalysed by argininosuccinate synthase: BAU06_16465.
3) N-(L-Arginino)succinate <=> L-Arginine + Fumarate. N-(L-Arginino)succinate <=> Fumarate + L-Arginine (R01086, EC 4.3.2.1). Catalysed by argininosuccinate lyase: BAU06_12395, BAU06_15080, BAU06_22300.

## GDP-Man biosynthesis, Fru-6P => GDP-Man (module M01000, complete in this genome)
1) D-Fructose 6-phosphate <=> D-Mannose 6-phosphate. D-Mannose 6-phosphate <=> D-Fructose 6-phosphate (R00772, EC 5.3.1.8). Catalysed by mannose-1-phosphate guanylyltransferase / mannose-6-phosphate isomerase: BAU06_07525.
2) D-Mannose 6-phosphate <=> D-Mannose 1-phosphate (R01818, EC 5.4.2.8). Catalysed by phosphomannomutase / phosphoglucomutase: BAU06_02580, BAU06_07550.
3) D-Mannose 1-phosphate <=> GDP-mannose. GTP + D-Mannose 1-phosphate <=> Diphosphate + GDP-mannose (R00885, EC 2.7.7.13). Catalysed by mannose-1-phosphate guanylyltransferase / mannose-6-phosphate isomerase: BAU06_07525.

## Glutathione biosynthesis, glutamate => glutathione (module M00118, complete in this genome)
1) L-Glutamate <=> gamma-L-Glutamyl-L-cysteine. ATP + L-Glutamate + L-Cysteine <=> ADP + Orthophosphate + gamma-L-Glutamyl-L-cysteine (R00894, EC 6.3.2.2). Catalysed by glutamate---cysteine ligase: BAU06_23185; glutamate---cysteine ligase / carboxylate-amine ligase: BAU06_24035.
2) gamma-L-Glutamyl-L-cysteine <=> Glutathione. ATP + gamma-L-Glutamyl-L-cysteine + Glycine <=> ADP + Orthophosphate + Glutathione (R00497, EC 6.3.2.3). Catalysed by glutathione synthase: BAU06_09620.

## Phosphate acetyltransferase-acetate kinase pathway, acetyl-CoA => acetate (module M00579, complete in this genome)
1) Acetyl-CoA <=> Acetyl phosphate. Acetyl-CoA + Orthophosphate <=> CoA + Acetyl phosphate (R00230, EC 2.3.1.8). Catalysed by phosphate acetyltransferase: BAU06_24325.
2) Acetyl phosphate <=> Acetate. ATP + Acetate <=> ADP + Acetyl phosphate (R00315, EC 2.7.2.1). Catalysed by acetate kinase: BAU06_19385, BAU06_24330.

## Proline degradation, proline => glutamate (module M00970, complete in this genome)
1) L-Proline <=> (S)-1-Pyrroline-5-carboxylate. L-Proline + Quinone <=> (S)-1-Pyrroline-5-carboxylate + Hydroquinone (R01253, EC 1.5.5.2). Catalysed by RHH-type transcriptional regulator, proline utilization regulon repressor / proline dehydrogenase / delta 1-pyrroline-5-carboxylate dehydrogenase: putA (BAU06_16295).
2) (S)-1-Pyrroline-5-carboxylate <=> L-Glutamate 5-semialdehyde. L-Glutamate 5-semialdehyde <=> (S)-1-Pyrroline-5-carboxylate + H2O (R03314). Non-enzymatic.
3) L-Glutamate 5-semialdehyde <=> L-Glutamate. L-Glutamate 5-semialdehyde + NADP+ + H2O <=> L-Glutamate + NADPH + H+ (R13148, EC 1.2.1.88). Catalysed by RHH-type transcriptional regulator, proline utilization regulon repressor / proline dehydrogenase / delta 1-pyrroline-5-carboxylate dehydrogenase: putA.

## GDP-L-Fuc biosynthesis, GDP-Man => GDP-L-Fuc (module M01016, complete in this genome)
1) GDP-mannose <=> GDP-4-dehydro-6-deoxy-D-mannose. GDP-mannose <=> GDP-4-dehydro-6-deoxy-D-mannose + H2O (R00888, EC 4.2.1.47). Catalysed by GDPmannose 4,6-dehydratase: BAU06_07520.
2) GDP-4-dehydro-6-deoxy-D-mannose <=> GDP-L-fucose. GDP-L-fucose + NADP+ <=> GDP-4-dehydro-6-deoxy-D-mannose + NADPH + H+ (R05692, EC 1.1.1.271). Catalysed by GDP-L-fucose synthase: BAU06_07515.

## UDP-Galf biosynthesis, UDP-Glc => UDP-Galf (module M01004, complete in this genome)
1) UDP-glucose <=> UDP-alpha-D-galactose (R00291, EC 5.1.3.2). Catalysed by UDP-glucose 4-epimerase: BAU06_07555, BAU06_24765.
2) UDP-alpha-D-galactose <=> UDP-alpha-D-galactofuranose (R00505, EC 5.4.99.9). Catalysed by UDP-galactopyranose mutase: BAU06_12950.

## KDO2-lipid A biosynthesis, Raetz pathway, LpxL-LpxM type (module M00060, partly present)
1) UDP-N-acetyl-alpha-D-glucosamine <=> UDP-3-O-(3-hydroxytetradecanoyl)-N-acetylglucosamine. (3R)-3-Hydroxytetradecanoyl-[acyl-carrier protein] + UDP-N-acetyl-alpha-D-glucosamine <=> Acyl-carrier protein + UDP-3-O-(3-hydroxytetradecanoyl)-N-acetylglucosamine (R04567, EC 2.3.1.129). Catalysed by UDP-N-acetylglucosamine acyltransferase: BAU06_11670.
2) UDP-3-O-(3-hydroxytetradecanoyl)-N-acetylglucosamine <=> UDP-3-O-(3-hydroxytetradecanoyl)-D-glucosamine. UDP-3-O-(3-hydroxytetradecanoyl)-N-acetylglucosamine + H2O <=> UDP-3-O-(3-hydroxytetradecanoyl)-D-glucosamine + Acetate (R04587, EC 3.5.1.108). Catalysed by UDP-3-O-[3-hydroxymyristoyl] N-acetylglucosamine deacetylase: BAU06_20365.
3) UDP-3-O-(3-hydroxytetradecanoyl)-D-glucosamine <=> UDP-2,3-bis(3-hydroxytetradecanoyl)glucosamine. UDP-3-O-(3-hydroxytetradecanoyl)-D-glucosamine + (3R)-3-Hydroxytetradecanoyl-[acyl-carrier protein] <=> UDP-2,3-bis(3-hydroxytetradecanoyl)glucosamine + Acyl-carrier protein (R04550, EC 2.3.1.191). Catalysed by UDP-3-O-[3-hydroxymyristoyl] glucosamine N-acyltransferase: BAU06_11660.
4) UDP-2,3-bis(3-hydroxytetradecanoyl)glucosamine <=> Lipid X. UDP-2,3-bis(3-hydroxytetradecanoyl)glucosamine + H2O <=> UMP + Lipid X (R04549, EC 3.6.1.54). Catalysed by UDP-2,3-diacylglucosamine hydrolase: BAU06_07140.
5) UDP-2,3-bis(3-hydroxytetradecanoyl)glucosamine + Lipid X <=> Lipid A disaccharide. UDP-2,3-bis(3-hydroxytetradecanoyl)glucosamine + Lipid X <=> UDP + Lipid A disaccharide (R04606, EC 2.4.1.182). Catalysed by lipid-A-disaccharide synthase: BAU06_11675.
6) Lipid A disaccharide <=> 2,3,2'3'-Tetrakis(3-hydroxytetradecanoyl)-D-glucosaminyl-1,6-beta-D-glucosamine 1,4'-bisphosphate. ATP + Lipid A disaccharide <=> ADP + 2,3,2'3'-Tetrakis(3-hydroxytetradecanoyl)-D-glucosaminyl-1,6-beta-D-glucosamine 1,4'-bisphosphate (R04657, EC 2.7.1.130). Catalysed by tetraacyldisaccharide 4'-kinase: BAU06_16375.
7) 2,3,2'3'-Tetrakis(3-hydroxytetradecanoyl)-D-glucosaminyl-1,6-beta-D-glucosamine 1,4'-bisphosphate <=> 3-Deoxy-D-manno-octulosonyl-lipid IV(A). 2,3,2'3'-Tetrakis(3-hydroxytetradecanoyl)-D-glucosaminyl-1,6-beta-D-glucosamine 1,4'-bisphosphate + CMP-3-deoxy-D-manno-octulosonate <=> 3-Deoxy-D-manno-octulosonyl-lipid IV(A) + CMP (R04658, EC 2.4.99.12). Catalysed by 3-deoxy-D-manno-octulosonic-acid transferase: BAU06_17200, BAU06_24680.
8) 3-Deoxy-D-manno-octulosonyl-lipid IV(A) <=> KDO2-lipid IVA. 3-Deoxy-D-manno-octulosonyl-lipid IV(A) + CMP-3-deoxy-D-manno-octulosonate <=> KDO2-lipid IVA + CMP (R05074, EC 2.4.99.13). Catalysed by 3-deoxy-D-manno-octulosonic-acid transferase: BAU06_17200, BAU06_24680.
9) KDO2-lipid IVA <=> Lauroyl-KDO2-lipid IV(A). Dodecanoyl-[acyl-carrier protein] + KDO2-lipid IVA <=> Lauroyl-KDO2-lipid IV(A) + Acyl-carrier protein (R05146, EC 2.3.1.241). Catalysed by Kdo2-lipid IVA lauroyltransferase/acyltransferase: BAU06_24520.
10) Lauroyl-KDO2-lipid IV(A) <=> KDO2-lipid A. Reaction R05075. No gene is listed for this step.

## Reductive citrate cycle (Arnon-Buchanan cycle) (module M00173, partly present)
1) Acetyl-CoA <=> Pyruvate. Reaction R01196 or R10866. No gene is listed for this step.
2) Pyruvate <=> Phosphoenolpyruvate. ATP + Pyruvate + H2O <=> AMP + Phosphoenolpyruvate + Orthophosphate (R00199, EC 2.7.9.2). Catalysed by pyruvate, water dikinase: BAU06_11695.
3) Phosphoenolpyruvate <=> Oxaloacetate. Orthophosphate + Oxaloacetate <=> H2O + Phosphoenolpyruvate + CO2 (R00345, EC 4.1.1.31). Catalysed by phosphoenolpyruvate carboxylase: BAU06_10805.
4) Oxaloacetate <=> (S)-Malate. Reaction R00342 (BAU06_18345), as in step 10 of module M00009.
5) (S)-Malate <=> Fumarate. Reaction R01082 (BAU06_06040, BAU06_12580, BAU06_07365, BAU06_06100), as in step 9 of module M00009.
6) Fumarate <=> Succinate. Reaction R02164 (BAU06_18325, BAU06_18320, BAU06_07375, BAU06_07345, BAU06_07350, BAU06_07355), as in step 8 of module M00009.
7) Succinate <=> Succinyl-CoA. Reaction R00405 (BAU06_09085, BAU06_09080), as in step 7 of module M00009.
8) Succinyl-CoA <=> 2-Oxoglutarate. Reaction R01197. No gene is listed for this step.
9) 2-Oxoglutarate <=> Isocitrate. Reaction R00267 (BAU06_01385, BAU06_19635), as in step 3 of module M00009.
10) Isocitrate <=> cis-Aconitate. Reaction R01900 (BAU06_04235, BAU06_07690, BAU06_20895, BAU06_18480), as in step 2 of module M00009.
11) cis-Aconitate <=> Citrate. Reaction R01325 (BAU06_04235, BAU06_07690, BAU06_20895, BAU06_18480), as in step 2 of module M00009.
12) Citrate <=> (3S)-Citryl-CoA. Reaction R01322. No gene is listed for this step.
13) (3S)-Citryl-CoA <=> Oxaloacetate + Acetyl-CoA. Reaction R00354. No gene is listed for this step.

## Photorespiration (module M00532, partly present)
1) D-Ribulose 1,5-bisphosphate <=> 2-Phosphoglycolate + 3-Phospho-D-glycerate. Reaction R03140. No gene is listed for this step.
2) 2-Phosphoglycolate <=> Glycolate. 2-Phosphoglycolate + H2O <=> Glycolate + Orthophosphate (R01334, EC 3.1.3.18). Catalysed by phosphoglycolate phosphatase: BAU06_07825, BAU06_23895.
